allOutput (diCenzo-GC/S_meliloti_pSymA_swapping): Pentose and glucuronate interconversions
Organism: an organism or community that the file does not name
16 reactions and 21 genes.
The model file names no subsystems; reactions are grouped by the subsystem or pathway that their identifiers have in BiGG, VMH, KEGG or MetaCyc, so a group may be only a fragment of its pathway.

1. 2,5-dioxopentanoate:NADP+ 5-oxidoreductase, EC 1.2.1.26, 1.2.1.3
   NADP + H2O + 2,5-Dioxopentanoate -> NADPH + 2 H+ + 2-Oxoglutarate  (cytosol)
   Genes: Annotation_Ak83.CDS.9393 or Annotation_Ak83.CDS.10013

2. UTP:alpha-D-glucose-1-phosphate uridylyltransferase, EC 2.7.7.9
   UTP + Glucose-1-phosphate <-> PPi + UDP-glucose  (cytosol)
   Genes: (smc04023 or Annotation_Ak83.CDS.10109) or ((smc04023))

3. UDPglucose:NAD+ oxidoreductase, EC 1.1.1.22
   2 NAD + H2O + UDP-glucose <-> 2 NADH + 3 H+ + UDPglucuronate  (cytosol)
   Genes: (Annotation_Ak83.CDS.3132 or smc02641) or (smc02641)

4. D-Xylose ketol-isomerase, EC 5.3.1.5
   Xylose <-> D-Lyxulose  (cytosol)
   Genes: smc03163 or (smc03163)

5. ATP:D-xylulose 5-phosphotransferase, EC 2.7.1.17
   ATP + D-Lyxulose <-> ADP + D-Xylulose5-phosphate  (cytosol)
   Genes: (smc03164 or smc02334) or ((smc03164 or smc02334))

6. Xylitol:NAD+ 2-oxidoreductase (D-xylulose-forming), EC 1.1.1.9
   NAD + Xylitol <-> NADH + H+ + D-Lyxulose  (cytosol)
   Genes: smc01992 or (smc01992)

7. D-arabinitol:NAD 4-oxidoreductase, EC 1.1.1.11
   NAD + D-Lyxitol <-> NADH + H+ + D-Lyxulose  (cytosol)
   Genes: smc01500 or smc01500

8. D-Glucuronate ketol-isomerase, EC 5.3.1.12
   Glucuronate <-> D-Fructuronate  (cytosol)
   Genes: Annotation_Ak83.CDS.10257

9. D-Mannonate:NAD+ 5-oxidoreductase, EC 1.1.1.57
   NAD + D-Mannonate <-> NADH + H+ + D-Fructuronate  (cytosol)
   Genes: Annotation_Ak83.CDS.9772

10. ATP:D-ribulose 5-phosphotransferase, EC 2.7.1.16, 2.7.1.47
   ATP + D-Ribulose <-> ADP + D-Ribulose5-phosphate  (cytosol)
   Genes: (smc01503 or Annotation_Ak83.CDS.10051 or smc01618) or ((smc01503 or smc01618))

11. D-Altronate hydro-lyase, EC 4.2.1.7
   D-Altronate -> H2O + 2-keto-3-deoxygluconate  (cytosol)
   Genes: smc02776 or (smc02776)

12. ATP:L-rhamnulose 1-phosphotransferase, EC 2.7.1.5
   ATP + L-Lyxulose <-> ADP + L-Xylulose 1-phosphate  (cytosol)
   Genes: Annotation_Ak83.CDS.9183

13. D-Galacturonate ketol-isomerase, EC 5.3.1.12
   D-Galacturonate <-> D-Tagaturonate  (cytosol)
   Genes: Annotation_Ak83.CDS.10257

14. D-Xylonate hydro-lyase, EC 4.2.1.82
   D-Xylonate -> H2O + 2-Dehydro-3-deoxy-D-xylonate  (cytosol)
   Genes: Annotation_Ak83.CDS.7941

15. ATP:L-ribulose 5-phosphotransferase, EC 2.7.1.16
   ATP + L-Ribulose <-> ADP + L-ribulose-5-phosphate  (cytosol)
   Genes: Annotation_Ak83.CDS.10051

16. D-mannonate hydro-lyase, EC 4.2.1.8
   D-Mannonate -> H2O + 2-keto-3-deoxygluconate  (cytosol)
   Genes: Annotation_Ak83.CDS.9219 or (Annotation_Ak83.CDS.8191)